One subsystem of Model Exported from COBRA Toolbox (emilpaulitz/PCM), a genome-scale metabolic model of an organism or community that the file does not name: 6 reactions and 2 genes.

reaction | equation | compartment | EC | gene rule | PMID
L-aspartate:oxygen oxidoreductase | O2, oxygen + Aspartate + 1.56284 prot_G01517 → Hydrogen peroxide + iminoaspartate | chloroplast | 1.4.3.16 | ATAre_1_5G22470 | -
Quinolinate synthase | glycerone phosphate + iminoaspartate + 22.9497 prot_G01325 → 2 H2O, water + Orthophosphate + H+, proton + quinolinate | chloroplast | 2.5.1.72 | ATAre_1_5G48310 | -
deamido-NAD+:L-glutamine amido-ligase (AMP-forming) | H2O, water + Adenosine 5-triphosphate + Glutamine + Deamino-NAD+ + 0.448197 prot_standard → Adenosine 5-monophosphate + Diphosphate, Pyrophosphate + Glutamate + H+, proton + NAD+ | chloroplast | 6.3.5.1 | - | -
quinolinic acid phosphoribosyltransferase | 2 H+, proton + quinolinate + 5-Phosphoribosyl 1-pyrophosphate + 0.448197 prot_standard → Diphosphate, Pyrophosphate + CO2, carbon dioxide + Nicotinic acid ribonucleotide | chloroplast | 2.4.2.19 | - | -
ATP:nicotinamide-nucleotide adenylyltransferase | Adenosine 5-triphosphate + H+, proton + Nicotinic acid ribonucleotide + 0.448197 prot_standard → Diphosphate, Pyrophosphate + Deamino-NAD+ | chloroplast | 2.7.7.1, 2.7.7.18 | - | -
deamido-NAD+:ammonia ligase (AMP-forming) | Adenosine 5-triphosphate + Deamino-NAD+ + Ammonia + 0.448197 prot_standard → Adenosine 5-monophosphate + Diphosphate, Pyrophosphate + H+, proton + NAD+ | chloroplast | 6.3.1.5, 6.3.5.1 | - | -

Subsystem: MetaCyc:NAD de novo biosynthesis I